GCF_009876345.1 (pascalaldo/bigg_models_data): Exchange and demand reactions
Organism: an organism or community that the file does not name
5 reactions.

Boundary reactions, extracellular space, both ways: Acetoacetate; Myo-Inositol.
Boundary reactions, cytosol, leaves the system: 4-Hydroxy-benzyl alcohol; 5'-deoxyribose; Siroheme.